One subsystem of sci_secondary_model (kaist-sbml/gem), a genome-scale metabolic model of Streptomyces coelicolor A3(2): 11 reactions and 7 genes.
The model file names no subsystems; reactions are grouped by the subsystem or pathway that their identifiers have in BiGG, VMH, KEGG or MetaCyc, so a group may be only a fragment of its pathway.

1. adenosylcobinamide-phosphate synthase, EC 6.3.1.10
   adenosyl-cobyric acid + 1-Aminopropan-2-ol + ATP → Adenosyl cobinamide + ADP + H+ + Phosphate  (cytoplasm)
   Genes: B446_RS09565

2. adenosylcobinamide-phosphate synthase, EC 6.3.1.10
   adenosyl-cobyric acid + D-1-Aminopropan-2-ol O-phosphate + ATP → Adenosyl cobinamide phosphate + ADP + H+ + Phosphate  (cytoplasm)
   Genes: B446_RS09565

3. cobalt-precorrin-4 C11-methyltransferase, EC 2.1.1.133
   S-Adenosyl-L-methionine + cobalt-precorrin 4 → S-Adenosyl-L-homocysteine + cobalt-precorrin 5 + H+  (cytoplasm)
   Genes: B446_RS09605

4. cobalt-precorrin-5 C1-methyltransferase, EC 2.1.1.-
   S-Adenosyl-L-methionine + cobalt-precorrin 5 + H2O → Acetaldehyde + S-Adenosyl-L-homocysteine + cobalt-precorrin 6 + H+  (cytoplasm)
   Genes: B446_RS09615

5. Cob(II)yrinate a,c-diamide synthase (glutamine-hydrolysing)
   2 ATP + Cobyrinic acid + 2 L-Glutamine + H2O → 2 ADP + Cob(II)yrinate a,c diamide + 2 L-Glutamate + H+ + Diphosphate  (cytoplasm)
   Genes: B446_RS09590

6. cob(II)yrinic acid a,c-diamide reductase
   2 Cob(II)yrinate a,c diamide + NADH → 2 Cob(I)yrinate a,c diamide + H+ + NAD+  (cytoplasm)

7. 1,4-dihydroxy-6-naphthoate synthase
   Cyclic de-hypoxanthine futalosine → 1,4-Dihydroxy-6-naphthoate + D-Glyceraldehyde  (cytoplasm)
   Genes: B446_RS17350

8. hydroxymethylpyrimidine kinase (CTP)
   4-Amino-5-hydroxymethyl-2-methylpyrimidine + CTP → 4-Amino-2-methyl-5-phosphomethylpyrimidine + CDP + H+  (cytoplasm)
   Genes: B446_RS26245

9. hydroxymethylpyrimidine kinase (UTP)
   4-Amino-5-hydroxymethyl-2-methylpyrimidine + UTP → 4-Amino-2-methyl-5-phosphomethylpyrimidine + H+ + UDP  (cytoplasm)
   Genes: B446_RS26245

10. hydroxymethylpyrimidine kinase (GTP)
   4-Amino-5-hydroxymethyl-2-methylpyrimidine + GTP → 4-Amino-2-methyl-5-phosphomethylpyrimidine + GDP + H+  (cytoplasm)
   Genes: B446_RS26245

11. sirohydrochlorin cobaltochelatase, EC 4.99.1.3
   Co2+ + dihydrosirohydrochlorin → cobalt-precorrin 2 + 3 H+  (cytoplasm)
   Genes: B446_RS09625

Subsystem: Vitamins and Cofactor Biosynthesis